# Cardiolipin Biosynthesis CL(18:0/18:1(9Z)/18:1(9Z)/22:5(4Z,7Z,10Z,13Z,16Z)) (SMP0069631, PW070644)

Organism: Mus musculus
Category: Metabolite Pathway / Metabolic
Propagated by homology from SMP0028179

## Reactions and transport
1. NADH + Dihydroxyacetone phosphate + Hydrogen Ion => NAD + Glycerol 3-phosphate; catalysed by Glycerol-3-phosphate dehydrogenase [NAD(+)], cytoplasmic (Gpd1)
2. Stearoyl-CoA + Glycerol 3-phosphate => Coenzyme A + LPA(18:0/0:0); catalysed by Glycerol-3-phosphate acyltransferase 1, mitochondrial (Gpam)
3. LPA(18:0/0:0) + Oleoyl-CoA => Coenzyme A + PA(18:0/18:1(9Z)); catalysed by 1-acyl-sn-glycerol-3-phosphate acyltransferase epsilon (Agpat5)
4. Transport: PA(18:0/18:1(9Z)) [Mitochondrial Outer Membrane] => PA(18:0/18:1(9Z)) [Mitochondrial Inner Membrane]
5. Cytidine triphosphate + PA(18:0/18:1(9Z)) => CDP-DG(18:0/18:1(9Z)) + Pyrophosphate; catalysed by Phosphatidate cytidylyltransferase 2 (Cds2); EC 2.7.7.41
6. CDP-DG(18:0/18:1(9Z)) + Glycerol 3-phosphate => Cytidine monophosphate + PGP(18:0/18:1(9Z)); catalysed by CDP-diacylglycerol--glycerol-3-phosphate 3-phosphatidyltransferase, mitochondrial (Pgs1); EC 2.7.8.5
7. Water + PGP(18:0/18:1(9Z)) => PG(18:0/18:1(9Z)) + Phosphate; catalysed by Phosphatidylglycerophosphatase and protein-tyrosine phosphatase 1 (Ptpmt1)
8. PG(18:0/18:1(9Z)) + CDP-DG(18:1(9Z)/22:5(4Z,7Z,10Z,13Z,16Z)) => Cytidine monophosphate + CL(18:0/18:1(9Z)/18:1(9Z)/22:5(4Z,7Z,10Z,13Z,16Z)); catalysed by Cardiolipin synthase (CMP-forming) (Crls1)

## Linked pathways
Glycolysis via Dihydroxyacetone phosphate

## Proteins
Glycerol-3-phosphate acyltransferase 1, mitochondrial (Gpam, Q61586); Phosphatidylglycerophosphatase and protein-tyrosine phosphatase 1 (Ptpmt1, Q66GT5); CDP-diacylglycerol--glycerol-3-phosphate 3-phosphatidyltransferase, mitochondrial (Pgs1, Q8BHF7); Phosphatidate cytidylyltransferase 2 (Cds2, Q99L43); 1-acyl-sn-glycerol-3-phosphate acyltransferase epsilon (Agpat5, Q9D1E8); Cardiolipin synthase (CMP-forming) (Crls1, Q80ZM8); Glycerol-3-phosphate dehydrogenase [NAD(+)], cytoplasmic (Gpd1, P13707)

## Metabolites
CDP-DG(18:0/18:1(9Z)); CDP-DG(18:1(9Z)/22:5(4Z,7Z,10Z,13Z,16Z)); CL(18:0/18:1(9Z)/18:1(9Z)/22:5(4Z,7Z,10Z,13Z,16Z)); Coenzyme A; Cytidine monophosphate; Cytidine triphosphate; Dihydroxyacetone phosphate; Glycerol 3-phosphate; Hydrogen Ion; LPA(18:0/0:0); NAD; NADH; Oleoyl-CoA; PA(18:0/18:1(9Z)); PG(18:0/18:1(9Z)); PGP(18:0/18:1(9Z)); Phosphate; Pyrophosphate; Stearoyl-CoA; Water

## Description
Cardiolipin (CL) is an important component of the inner mitochondrial membrane where it constitutes about 20% of the total lipid composition. It is essential for the optimal function of numerous enzymes that are involved in mitochondrial energy metabolism (Wikipedia). Cardiolipin biosynthesis occurs mainly in the mitochondria, but there also exists an alternative synthesis route for CDP-diacylglycerol that takes place in the endoplasmic reticulum. This second route may supplement this pathway. All membrane-localized enzymes are coloured dark green in the image. First, dihydroxyacetone phosphate (or glycerone phosphate) from glycolysis is used by the cytosolic enzyme glycerol-3-phosphate dehydrogenase [NAD(+)] to synthesize sn-glycerol 3-phosphate. Second, the mitochondrial outer membrane enzyme glycerol-3-phosphate acyltransferase esterifies an acyl-group to the sn-1 position of sn-glycerol 3-phosphate to form 1-acyl-sn-glycerol 3-phosphate (lysophosphatidic acid or LPA). Third, the enzyme 1-acyl-sn-glycerol-3-phosphate acyltransferase converts LPA into phosphatidic acid (PA or 1,2-diacyl-sn-glycerol 3-phosphate) by esterifying an acyl-group to the sn-2 position of the glycerol backbone. PA is then transferred to the inner mitochondrial membrane to continue cardiolipin synthesis. Fourth, magnesium-dependent phosphatidate cytidylyltransferase catalyzes the conversion of PA into CDP-diacylglycerol. Fifth, CDP-diacylglycerol--glycerol-3-phosphate 3-phosphatidyltransferase synthesizes phosphatidylglycerophosphate (PGP). Sixth, phosphatidylglycerophosphatase and protein-tyrosine phosphatase dephosphorylates PGP to form phosphatidylglycerol (PG). Last, cardiolipin synthase catalyzes the synthesis of cardiolipin by transferring a phosphatidyl group from a second CDP-diacylglycerol to PG. It requires a divalent metal cation cofactor.

## References
PMID 22409430